Toluene degradation in Hyphomonas neptunium (strain ATCC 15444)
Subsystem of Path2Models BMID000000141959, a genome-scale metabolic model of Hyphomonas neptunium (strain ATCC 15444). It holds 6 reactions and 19 genes.
The model assigns no subsystems; reactions are grouped by the KEGG pathway of their KEGG reaction, so a group may be only a fragment of its pathway. Arrows are two-way because the pipeline did not curate directions.

1. Aromatic alcohol:NAD+ oxidoreductase, EC 1.1.1.1, 1.1.1.245, 1.1.1.90
   H(+) + NADH(2-) + benzaldehyde <=> benzyl alcohol + NAD(+)  (intracellular)
   Genes: HNE_1493 or HNE_2119 or MetaCyc_GI69_1493_MONOMER or MetaCyc_GI69_2120_MONOMER

2. toluene,NADH:oxygen oxidoreductase (1,2-hydroxylating), EC 1.14.12.11
   H(+) + NADH(2-) + dioxygen + toluene <=> toluene-cis-1,2-dihydrodiol + NAD(+)  (intracellular)
   Genes: HNE_1888

3. dienelactone hydrolase, EC 3.1.1.45
   H2O + 3-Chloro-2-methyldienelactone <=> H(+) + 3-chloro-2-methyl-maleylacetate  (intracellular)
   Genes: HNE_0527

4. dienelactone hydrolase, EC 3.1.1.-, 3.1.1.45
   H2O + 2-chloro-5-methyl-dienelactone <=> H(+) + 2-chloro-5-methyl-maleylacetate  (intracellular)
   Genes: HNE_0527

5. Toluene,NADPH:oxogen oxidoreductase (3-hydroxylating), EC 1.14.13.-
   H2O + 3-phenylphenol + NADP(+) <=> H(+) + dioxygen + NADPH + toluene  (intracellular)
   Genes: HNE_0151

6. R05599, EC 4.2.1.-
   H2O + (E)-2-benzylidenesuccinyl-CoA(5-) <=> 2-carboxymethyl-3-hydroxyphenylpropionyl-CoA  (intracellular)
   Genes: MetaCyc_GI69_907_MONOMER or MetaCyc_GI69_937_MONOMER or MetaCyc_GI69_981_MONOMER or MetaCyc_GI69_1107_MONOMER or MetaCyc_GI69_1182_MONOMER or MetaCyc_GI69_1282_MONOMER or MetaCyc_GI69_2017_MONOMER or MetaCyc_GI69_2167_MONOMER or MetaCyc_GI69_2444_MONOMER or MetaCyc_GI69_2750_MONOMER or MetaCyc_GI69_2778_MONOMER or MetaCyc_GI69_3285_MONOMER